model with BCC7051 biomass (nachonase/corOryzae): Histidine metabolism
Organism: an organism or community that the file does not name
17 reactions and 21 genes.

1. 1-(5-phospho-D-ribosyl)-ATP:diphosphate phospho-alpha-D-ribosyl-transferase, EC 2.4.2.17
   atp + 5-phospho-alpha-d-ribose 1-diphosphate -> diphosphate + 1-(5-phospho-d-ribosyl)-atp  (cytosol)
   Genes: OAory_01012620
   Note: Included by getModelFromHomology

2. Histidinol dehydrogenase, EC 3.6.1.31
   1-(5-phospho-d-ribosyl)-atp -> diphosphate + phosphoribosyl-amp  (cytosol)
   Genes: OAory_01012510
   Note: Included by getModelFromHomology

3. Histidinol dehydrogenase, EC 3.5.4.19
   phosphoribosyl-amp -> 1-(5-phospho-d-ribosyl)-5-[(5-phospho-d-ribosylamino)methylideneamino]imidazole-4-carboxamide  (cytosol)
   Genes: OAory_01012510
   Note: Included by getModelFromHomology

4. N-(5'-phospho-D-ribosylformimino)-5-amino-1-(5''-phospho-D-ribosyl)-4-imidazolecarboxamide ketol-isomerase, EC 5.3.1.16
   1-(5-phospho-d-ribosyl)-5-[(5-phospho-d-ribosylamino)methylideneamino]imidazole-4-carboxamide -> 5-[(5-phospho-1-deoxy-d-ribulos-1-ylamino)methylideneamino]-1-(5-phospho-d-ribosyl)imidazole-4-carboxamide  (cytosol)
   Genes: OAory_01048430
   Note: Included by getModelFromHomology

5. glutamine amidotransferase cyclase, EC 2.4.2.-
   l-glutamine + 5-[(5-phospho-1-deoxy-d-ribulos-1-ylamino)methylideneamino]-1-(5-phospho-d-ribosyl)imidazole-4-carboxamide -> 5-amino-1-(5-phospho-d-ribosyl)imidazole-4-carboxamide + d-erythro-1-(imidazol-4-yl)glycerol 3-phosphate + l-glutamate  (cytosol)
   Genes: OAory_01108490
   Note: Included by getModelFromHomology

6. D-erythro-1-(Imidazol-4-yl)glycerol 3-phosphate hydro-lyase
   d-erythro-1-(imidazol-4-yl)glycerol 3-phosphate -> h2o + 3-(imidazol-4-yl)-2-oxopropyl phosphate  (cytosol)
   Genes: OAory_01014900
   Note: Included by getModelFromHomology

7. 5-amino-2-oxopentanoate:2-oxoglutarate aminotransferase, EC 2.6.1.9
   l-glutamate + 3-(imidazol-4-yl)-2-oxopropyl phosphate -> 2-oxoglutarate + l-histidinol phosphate  (cytosol)
   Genes: OAory_01076650
   Note: Included by getModelFromHomology

8. L-histidinol-phosphate phosphohydrolase
   h2o + l-histidinol phosphate -> l-histidinol + phosphate  (cytosol)
   Genes: OAory_01022590 or OAory_01043450
   Note: Included by getModelFromHomology

9. L-histidinol:NAD+ oxidoreductase
   h2o + l-histidinol + 2 nad(+) -> l-histidine + 2 nadh  (cytosol)
   Genes: OAory_01062500
   Note: Included by getModelFromHomology

10. S-adenosyl-L-methionine:L-histidine N-methyltransferase, EC 2.1.1.-
   s-adenosyl-l-methionine + l-histidine -> s-adenosyl-l-homocysteine + n(pi)-methyl-l-histidine  (cytosol)
   Genes: OAory_01007830 or (OAory_01007830 and OAory_01069470 and OAory_01110000 and OAory_01010960) or OAory_01111110 or (OAory_01111110 and OAory_01069470 and OAory_01110000 and OAory_01010960)
   Note: Included by getModelFromHomology

11. Imidazolonepropionase, EC 3.5.2.7
   h2o + (s)-3-(5-oxo-4,5-dihydro-3h-imidazol-4-yl)propanoate -> n-formimidoyl-l-glutamate  (cytosol)
   Genes: OAory_01058600 or OAory_01106930 or OAory_01113550
   Note: Included by getModelFromHomology

12. S-adenosyl-L-methionine:carnosine N-methyltransferase
   s-adenosyl-l-methionine + carnosine -> s-adenosyl-l-homocysteine + beta-alanyl-n(pi)-methyl-l-histidine  (cytosol)
   Genes: OAory_01042960
   Note: Included by getModelFromHomology

13. hercynine,L-cysteine:oxygen [S-(hercyn-2-yl)-L-cysteine S-oxide-forming]
   l-cysteine + hercynine -> h2o + s-(hercyn-2-yl)-l-cysteine s-oxide  (cytosol)
   Genes: OAory_01075190
   Note: Included by getModelFromHomology

14. S-(hercyn-2-yl)-L-cysteine-S-oxide ergothioneine-lyase (deaminating; pyruvate-forming)
   s-(hercyn-2-yl)-l-cysteine s-oxide + reduced acceptor -> ergothioneine + nh3 + pyruvate + acceptor  (cytosol)
   Genes: OAory_01072180
   Note: Included by getModelFromHomology

15. Glutamine amidotransferase
   l-glutamine + -5[(5-phospho-1-deoxy-d-ribulos-1-ylamino)methylideneamino]-1-(5-phospho-d-ribosyl)imidazole-4-carboxamide -> 5-amino-1-(5-phospho-d-ribosyl)imidazole-4-carboxamide + d-erythro-1-(imidazol-4-yl)glycerol 3-phosphate + l-glutamate  (cytosol)
   Genes: OAory_01108490
   Note: Included by getModelFromHomology

16. Ureidoglycolate hydrolase
   co2 + glyoxylate + 2 nh3 -> ureidoglycolate  (cytosol)
   Note: additional rxns from iPC1469 model

17. Ureidoglycolate hydrolase, EC 3.5.3.19
   ureidoglycolate <-> co2 + glyoxylate + 2 nh3  (cytosol)
   Genes: OAory_01008060
   Note: Included by getModelFromHomology

Genes: OAory_01108490, OAory_01007830, OAory_01069470, OAory_01110000, OAory_01010960, OAory_01111110, OAory_01048430, OAory_01014900, OAory_01076650, OAory_01022590, OAory_01043450, OAory_01062500, OAory_01012620, OAory_01058600, OAory_01106930, OAory_01113550, OAory_01042960, OAory_01075190, OAory_01072180, OAory_01008060, OAory_01012510